Model Exported from COBRA Toolbox (hongzhonglu/yeast_GEM_multi_omics_analysis): Transport [erm, mm]
Organism: Saccharomyces cerevisiae S288C
30 reactions.

1. phosphatidate (1-16:0, 2-16:1) transport, ER membrane-mitochondrial membrane (r_3759)
   phosphatidate (1-16:0, 2-16:1) (s_2954) ⇌ phosphatidate (1-16:0, 2-16:1) (s_3092)  (cytoplasm)

2. phosphatidate (1-16:1, 2-16:1) transport, ER membrane-mitochondrial membrane (r_3760)
   phosphatidate (1-16:1, 2-16:1) (s_2956) ⇌ phosphatidate (1-16:1, 2-16:1) (s_3097)  (cytoplasm)

3. phosphatidate (1-18:0, 2-16:1) transport, ER membrane-mitochondrial membrane (r_3761)
   phosphatidate (1-18:0, 2-16:1) (s_2958) ⇌ phosphatidate (1-18:0, 2-16:1) (s_3099)  (cytoplasm)

4. phosphatidate (1-18:1, 2-16:1) transport, ER membrane-mitochondrial membrane (r_3762)
   phosphatidate (1-18:1, 2-16:1) (s_2960) ⇌ phosphatidate (1-18:1, 2-16:1) (s_3101)  (cytoplasm)

5. phosphatidate (1-16:0, 2-18:1) transport, ER membrane-mitochondrial membrane (r_3763)
   phosphatidate (1-16:0, 2-18:1) (s_2955) ⇌ phosphatidate (1-16:0, 2-18:1) (s_3103)  (cytoplasm)

6. phosphatidate (1-16:1, 2-18:1) transport, ER membrane-mitochondrial membrane (r_3764)
   phosphatidate (1-16:1, 2-18:1) (s_2957) ⇌ phosphatidate (1-16:1, 2-18:1) (s_3105)  (cytoplasm)

7. phosphatidyl-L-serine (1-16:0, 2-16:1) transport, ER membrane-mitochondrial membrane (r_3765)
   phosphatidyl-L-serine (1-16:0, 2-16:1) (s_3109) ⇌ phosphatidyl-L-serine (1-16:0, 2-16:1) (s_3128)  (cytoplasm)

8. phosphatidyl-L-serine (1-16:1, 2-16:1) transport, ER membrane-mitochondrial membrane (r_3766)
   phosphatidyl-L-serine (1-16:1, 2-16:1) (s_3110) ⇌ phosphatidyl-L-serine (1-16:1, 2-16:1) (s_3131)  (cytoplasm)

9. phosphatidyl-L-serine (1-18:0, 2-16:1) transport, ER membrane-mitochondrial membrane (r_3767)
   phosphatidyl-L-serine (1-18:0, 2-16:1) (s_3111) ⇌ phosphatidyl-L-serine (1-18:0, 2-16:1) (s_3133)  (cytoplasm)

10. phosphatidyl-L-serine (1-18:1, 2-16:1) transport, ER membrane-mitochondrial membrane (r_3768)
   phosphatidyl-L-serine (1-18:1, 2-16:1) (s_3112) ⇌ phosphatidyl-L-serine (1-18:1, 2-16:1) (s_3135)  (cytoplasm)

11. phosphatidyl-L-serine (1-16:0, 2-18:1) transport, ER membrane-mitochondrial membrane (r_3769)
   phosphatidyl-L-serine (1-16:0, 2-18:1) (s_3113) ⇌ phosphatidyl-L-serine (1-16:0, 2-18:1) (s_3137)  (cytoplasm)

12. phosphatidyl-L-serine (1-16:1, 2-18:1) transport, ER membrane-mitochondrial membrane (r_3770)
   phosphatidyl-L-serine (1-16:1, 2-18:1) (s_3114) ⇌ phosphatidyl-L-serine (1-16:1, 2-18:1) (s_3139)  (cytoplasm)

13. phosphatidyl-L-serine (1-18:0, 2-18:1) transport, ER membrane-mitochondrial membrane (r_3771)
   phosphatidyl-L-serine (1-18:0, 2-18:1) (s_3115) ⇌ phosphatidyl-L-serine (1-18:0, 2-18:1) (s_3141)  (cytoplasm)

14. phosphatidyl-L-serine (1-18:1, 2-18:1) transport, ER membrane-mitochondrial membrane (r_3772)
   phosphatidyl-L-serine (1-18:1, 2-18:1) (s_3116) ⇌ phosphatidyl-L-serine (1-18:1, 2-18:1) (s_3143)  (cytoplasm)

15. phosphatidylethanolamine (1-16:0, 2-16:1) transport, mitochondrial membrane-ER membrane (r_3773)
   phosphatidylethanolamine (1-16:0, 2-16:1) (s_3130) ⇌ phosphatidylethanolamine (1-16:0, 2-16:1) (s_3181)  (cytoplasm)

16. phosphatidylethanolamine (1-16:1, 2-16:1) transport, mitochondrial membrane-ER membrane (r_3774)
   phosphatidylethanolamine (1-16:1, 2-16:1) (s_3132) ⇌ phosphatidylethanolamine (1-16:1, 2-16:1) (s_3185)  (cytoplasm)

17. phosphatidylethanolamine (1-18:0, 2-16:1) transport, mitochondrial membrane-ER membrane (r_3775)
   phosphatidylethanolamine (1-18:0, 2-16:1) (s_3134) ⇌ phosphatidylethanolamine (1-18:0, 2-16:1) (s_3187)  (cytoplasm)

18. phosphatidylethanolamine (1-18:1, 2-16:1) transport, mitochondrial membrane-ER membrane (r_3776)
   phosphatidylethanolamine (1-18:1, 2-16:1) (s_3136) ⇌ phosphatidylethanolamine (1-18:1, 2-16:1) (s_3189)  (cytoplasm)

19. phosphatidylethanolamine (1-16:0, 2-18:1) transport, mitochondrial membrane-ER membrane (r_3777)
   phosphatidylethanolamine (1-16:0, 2-18:1) (s_3138) ⇌ phosphatidylethanolamine (1-16:0, 2-18:1) (s_3191)  (cytoplasm)

20. phosphatidylethanolamine (1-16:1, 2-18:1) transport, mitochondrial membrane-ER membrane (r_3778)
   phosphatidylethanolamine (1-16:1, 2-18:1) (s_3140) ⇌ phosphatidylethanolamine (1-16:1, 2-18:1) (s_3193)  (cytoplasm)

21. phosphatidylethanolamine (1-18:0, 2-18:1) transport, mitochondrial membrane-ER membrane (r_3779)
   phosphatidylethanolamine (1-18:0, 2-18:1) (s_3142) ⇌ phosphatidylethanolamine (1-18:0, 2-18:1) (s_3195)  (cytoplasm)

22. phosphatidylethanolamine (1-18:1, 2-18:1) transport, mitochondrial membrane-ER membrane (r_3780)
   phosphatidylethanolamine (1-18:1, 2-18:1) (s_3144) ⇌ phosphatidylethanolamine (1-18:1, 2-18:1) (s_3197)  (cytoplasm)

23. phosphatidylcholine (1-16:0, 2-16:1) transport, ER membrane-mitochondrial membrane (r_3781)
   phosphatidylcholine (1-16:0, 2-16:1) (s_3207) ⇌ phosphatidylcholine (1-16:0, 2-16:1) (s_3296)  (cytoplasm)

24. phosphatidylcholine (1-16:1, 2-16:1) transport, ER membrane-mitochondrial membrane (r_3782)
   phosphatidylcholine (1-16:1, 2-16:1) (s_3208) ⇌ phosphatidylcholine (1-16:1, 2-16:1) (s_3298)  (cytoplasm)

25. phosphatidylcholine (1-18:0, 2-16:1) transport, ER membrane-mitochondrial membrane (r_3783)
   phosphatidylcholine (1-18:0, 2-16:1) (s_3209) ⇌ phosphatidylcholine (1-18:0, 2-16:1) (s_3300)  (cytoplasm)

26. phosphatidylcholine (1-18:1, 2-16:1) transport, ER membrane-mitochondrial membrane (r_3784)
   phosphatidylcholine (1-18:1, 2-16:1) (s_3210) ⇌ phosphatidylcholine (1-18:1, 2-16:1) (s_3302)  (cytoplasm)

27. phosphatidylcholine (1-16:0, 2-18:1) transport, ER membrane-mitochondrial membrane (r_3785)
   phosphatidylcholine (1-16:0, 2-18:1) (s_3211) ⇌ phosphatidylcholine (1-16:0, 2-18:1) (s_3304)  (cytoplasm)

28. phosphatidylcholine (1-16:1, 2-18:1) transport, ER membrane-mitochondrial membrane (r_3786)
   phosphatidylcholine (1-16:1, 2-18:1) (s_3212) ⇌ phosphatidylcholine (1-16:1, 2-18:1) (s_3305)  (cytoplasm)

29. phosphatidylcholine (1-18:0, 2-18:1) transport, ER membrane-mitochondrial membrane (r_3787)
   phosphatidylcholine (1-18:0, 2-18:1) (s_3213) ⇌ phosphatidylcholine (1-18:0, 2-18:1) (s_3306)  (cytoplasm)

30. phosphatidylcholine (1-18:1, 2-18:1) transport, ER membrane-mitochondrial membrane (r_3788)
   phosphatidylcholine (1-18:1, 2-18:1) (s_3214) ⇌ phosphatidylcholine (1-18:1, 2-18:1) (s_3307)  (cytoplasm)